Organism: Homo sapiens
Category: Metabolite Pathway / Metabolic

Summary
A triglyceride (TG, triacylglycerol, TAG, or triacylglyceride) is an ester derived from glycerol and three fatty acids. Triglycerides are the main constituents of body fat in humans and other animals, as well as vegetable fat. They are also present in the blood to enable the bidirectional transference of adipose fat and blood glucose from the liver, and are a major component of human skin oils. (Wikipedia) De novo biosynthesis of triglycerides is also known as the phosphatidic acid pathway, and it is mainly associated with the liver and adipose tissue. All membrane-localized enzymes are coloured dark green in the image. First, dihydroxyacetone phosphate (or glycerone phosphate) from glycolysis is used by the cytosolic enzyme glycerol-3-phosphate dehydrogenase [NAD(+)] to synthesize sn-glycerol 3-phosphate. Second, the mitochondrial outer membrane enzyme glycerol-3-phosphate acyltransferase esterifies an acyl-group to the sn-1 position of sn-glycerol 3-phosphate to form 1-acyl-sn-glycerol 3-phosphate (lysophosphatidic acid or LPA). The next three steps are localized to the endoplasmic reticulum membrane. The enzyme 1-acyl-sn-glycerol-3-phosphate acyltransferase converts LPA into phosphatidic acid (1,2-diacyl-sn-glycerol 3-phosphate) by esterifying an acyl-group to the sn-2 position of the glycerol backbone. Next, magnesium-dependent phosphatidate phosphatase catalyzes the conversion of phosphatidic acid into diacylglycerol. Last, the enzyme diacylglycerol O-acyltransferase synthesizes triacylglycerol from diacylglycerol and a fatty acyl-CoA.

Steps
1. NADH + Dihydroxyacetone phosphate + Hydrogen Ion => NAD + Glycerol 3-phosphate; enzyme: Glycerol-3-phosphate dehydrogenase [NAD(+)], cytoplasmic (GPD1)
2. Myristoleoyl-CoA + Glycerol 3-phosphate => Coenzyme A + LPA(14:1(9Z)/0:0); enzyme: Glycerol-3-phosphate acyltransferase 1, mitochondrial (GPAM)
3. Docosanoyl-CoA + LPA(14:1(9Z)/0:0) => Coenzyme A + PA(14:1(9Z)/22:0); enzyme: 1-acyl-sn-glycerol-3-phosphate acyltransferase alpha (AGPAT1)
4. Water + PA(14:1(9Z)/22:0) => Phosphate + DG(14:1(9Z)/22:0/0:0); enzyme: Phosphatidate phosphatase LPIN1 (LPIN1)
5. Nervonoyl-CoA + DG(14:1(9Z)/22:0/0:0) => Coenzyme A + TG(14:1(9Z)/22:0/24:1(15Z)); enzyme: Diacylglycerol O-acyltransferase 1 (DGAT1)

Linked pathways
Glycolysis via Dihydroxyacetone phosphate

Proteins
Glycerol-3-phosphate acyltransferase 1, mitochondrial (GPAM, Q9HCL2); Glycerol-3-phosphate dehydrogenase [NAD(+)], cytoplasmic (GPD1, P21695); 1-acyl-sn-glycerol-3-phosphate acyltransferase alpha (AGPAT1, Q99943); Diacylglycerol O-acyltransferase 1 (DGAT1, O75907); Phosphatidate phosphatase LPIN1 (LPIN1, Q14693)

Metabolites
Coenzyme A; DG(14:1(9Z)/22:0/0:0); Dihydroxyacetone phosphate; Docosanoyl-CoA; Glycerol 3-phosphate; Hydrogen Ion; LPA(14:1(9Z)/0:0); Myristoleoyl-CoA; NAD; NADH; Nervonoyl-CoA; PA(14:1(9Z)/22:0); Phosphate; TG(14:1(9Z)/22:0/24:1(15Z)); Water

References
PMID 18238778, PMID 21873652, PMID 16214399, PMID 8944226, PMID 24549054, PMID 7772607, PMID 14702039, PMID 17974005

Pathway: De Novo Triacylglycerol Biosynthesis TG(14:1(9Z)/22:0/24:1(15Z)) (SMP0020746, PW021621)